One subsystem of 146827.6 (emmamglass/ProbioticsAndWomensHealth), a genome-scale metabolic model of Corynebacterium simulans: 7 reactions and 8 genes.
The model file names no subsystems; reactions are grouped by the subsystem or pathway that their identifiers have in BiGG, VMH, KEGG or MetaCyc, so a group may be only a fragment of its pathway.
The model names genes by KEGG entries, such as csp:WM42_1617. These are probably homologs, not this organism's own genes.

- Benzamide + H2O -> Benzoate + NH3 in the cytosol. Acylamide aminohydrolase (EC 3.5.1.4), encoded by csp:WM42_1617 or mvq:MYVA_1393 or lagg:B0E33_10030.
- o-Nitrobenzoate + 2 NADPH + 2 H+ <-> o-Hydroxylaminobenzoate + H2O + 2 NADP in the cytosol. rxn07541 (EC 1.7.1.-), encoded by ag:BAF56676.
- Benzoyl phosphate + H2O -> Phosphate + H+ + Benzoate in the cytosol. Benzoyl phosphate phosphohydrolase (EC 3.6.1.7), encoded by cstr:CBE89_05420.
- Nitrobenzol + NADPH + H+ <-> Nitrosobenzene + H2O + NADP in the cytosol. nitrosobenzene:NADP+ oxidoreductase (EC 1.7.1.-), encoded by ag:AAK26512.
- NADPH + H+ + Nitrosobenzene <-> N-Hydroxyarylamine + NADP in the cytosol. hydroxylaminobenzene:NADP+ oxidoreductase (EC 1.7.1.-), encoded by ag:AAK26512.
- Vanillin + H2O + NAD <-> Vanillate + NADH + 2 H+ in the cytosol. vanillin:NAD oxidoreductase (EC 1.2.1.67), encoded by pstg:E8M01_18255.
- Phenol + NADPH + O2 + H+ -> H2O + NADP + Catechol in the cytosol. phenol,NADPH:oxogen oxidoreductase (2-hydroxylating) (EC 1.14.13.7), encoded by csp:WM42_1475.

Genes: csp:WM42_1617, mvq:MYVA_1393, lagg:B0E33_10030, ag:BAF56676, cstr:CBE89_05420, ag:AAK26512, pstg:E8M01_18255, csp:WM42_1475

Subsystem: Aminobenzoate degradation